Nucleotide Salvage Pathway in Eubacterium pyruvativorans i6
Subsystem of EMBL GEMs Eubacterium pyruvativorans i6, a genome-scale metabolic model of Eubacterium pyruvativorans i6. It holds 80 reactions and 44 genes.
The model file names no subsystems; reactions are grouped by the subsystem or pathway that their identifiers have in BiGG, VMH, KEGG or MetaCyc, so a group may be only a fragment of its pathway.

- AMP + ATP <-> 2 ADP in the cytosol. Adenylate kinase (EC 2.7.4.3), encoded by WP_090164058.1.
- AMP + GTP <-> ADP + GDP in the cytosol. Adentylate kinase (GTP) (EC 2.7.4.4), encoded by WP_090164058.1.
- AMP + ITP <-> ADP + IDP in the cytosol. Adentylate kinase (ITP), encoded by WP_090164058.1.
- ATP -> CAMP + Diphosphate in the cytosol. Adenylate cyclase (EC 4.6.1.1), encoded by BLQ24_RS08675.
- CAMP + H2O -> AMP + H+ in the cytosol. 3',5'-cyclic-nucleotide phosphodiesterase (EC 3.1.4.53), encoded by WP_090162135.1 or WP_090162137.1.
- 2 ATP + H+ -> P1,P4-Bis(5'-adenosyl) tetraphosphate + Diphosphate in the cytosol. Ap4A synthetase (EC 2.7.7), encoded by lysS.
- P1,P4-Bis(5'-adenosyl) tetraphosphate + H2O -> 2 ADP + 2 H+ in the cytosol. Ap4A hydrolase (EC 3.6.1.41), no gene assigned.
- Cytosine + H+ + H2O -> Ammonium + Uracil in the cytosol. Cytosine deaminase (EC 3.5.4.1), encoded by tadA.
- Deoxyuridine + Phosphate <-> 2-Deoxy-D-ribose 1-phosphate + Uracil in the cytosol. Deoxyuridine phosphorylase (EC 2.4.2.4), encoded by BLQ24_RS01450 or deoD.
- Deoxyadenosine + Phosphate <-> 2-Deoxy-D-ribose 1-phosphate + Adenine in the cytosol. Purine-nucleoside phosphorylase (Deoxyadenosine) (EC 2.4.2.1), encoded by deoD.
- Phosphate + Thymidine <-> 2-Deoxy-D-ribose 1-phosphate + Thymine in the cytosol. Thymidine phosphorylase (EC 2.4.2.4), encoded by BLQ24_RS01450.
- Adenine + H+ + H2O -> Hypoxanthine + Ammonium in the cytosol. Adenine deaminase (EC 3.5.4.2), encoded by ade.
- Hypoxanthine + 5-Phospho-alpha-D-ribose 1-diphosphate -> IMP + Diphosphate in the cytosol. Hypoxanthine phosphoribosyltransferase (Hypoxanthine) (EC 2.4.2.8), encoded by hpt.
- H2O + IMP -> Inosine + Phosphate in the cytosol. 5'-nucleotidase (IMP) (EC 3.1.3.5), encoded by surE.
- H2O + Inosine -> Hypoxanthine + D-Ribose in the cytosol. Inosine hydrolase (EC 3.2.2.8), encoded by BLQ24_RS02845.
- Adenine + 5-Phospho-alpha-D-ribose 1-diphosphate -> AMP + Diphosphate in the cytosol. Adenine phosphoribosyltransferase (EC 2.4.2.8), encoded by BLQ24_RS08345.
- Adenosine + Phosphate <-> Adenine + Alpha-D-Ribose 1-phosphate in the cytosol. Purine-nucleoside phosphorylase (Adenosine) (EC 2.4.2.1), encoded by deoD.
- Phosphate + Xanthosine <-> Alpha-D-Ribose 1-phosphate + Xanthine in the cytosol. Purine-nucleoside phosphorylase (Xanthosine) (EC 2.4.2.1), no gene assigned.
- Phosphate + Uridine <-> Alpha-D-Ribose 1-phosphate + Uracil in the cytosol. Pyrimidine-nucleoside phosphorylase (uracil) (EC 2.4.2.3), encoded by BLQ24_RS01450.
- 5-Phospho-alpha-D-ribose 1-diphosphate + Uracil -> Diphosphate + UMP in the cytosol. Uracil phosphoribosyltransferase (EC 2.4.2.9), encoded by upp.
- H2O + UMP -> Phosphate + Uridine in the cytosol. 5'-nucleotidase (UMP) (EC 3.1.3.5), encoded by surE.
- ATP + Uridine -> ADP + H+ + UMP in the cytosol. Uridine kinase  ATPUridine (EC 2.7.1.48), encoded by WP_090164103.1.
- ATP + UMP <-> ADP + UDP in the cytosol. UMP kinase (EC 2.7.4.4), encoded by pyrH or WP_090163293.1.
- GTP + Uridine -> GDP + H+ + UMP in the cytosol. Uridine kinase (GTP:Uridine) (EC 2.7.1.48), encoded by WP_090164103.1.
- 5-Phospho-alpha-D-ribose 1-diphosphate + Xanthine -> Diphosphate + Xanthosine 5'-phosphate in the cytosol. Xanthine phosphoribosyltransferase (EC 2.4.2.8), encoded by BLQ24_RS07185.
- H2O + Xanthosine 5'-phosphate -> Phosphate + Xanthosine in the cytosol. 5'-nucleotidase (XMP) (EC 3.1.3.5), encoded by surE.
- ATP + CMP <-> ADP + CDP in the cytosol. Cytidylate kinase (CMP) (EC 2.7.4.25), encoded by pyrH or WP_090163293.1.
- ATP + CDP <-> ADP + CTP in the cytosol. Nucleoside-diphosphate kinase (ATP:CDP) (EC 2.7.4.6), encoded by ndk.
- CTP + H2O -> CDP + H+ + Phosphate in the cytosol. Nucleoside-triphosphatase (CTP) (EC 3.6.1.5), encoded by rsgA.
- CDP + Reduced thioredoxin -> DCDP + H2O + Oxidized thioredoxin in the cytosol. Ribonucleoside-diphosphate reductase (CDP) (EC 1.17.4.1), encoded by trxA.
- ATP + DCMP <-> ADP + DCDP in the cytosol. Cytidylate kinase (dCMP) (EC 2.7.4.25), encoded by pyrH or WP_090163293.1.
- ATP + DCDP <-> ADP + DCTP in the cytosol. Nucleoside-diphosphate kinase (ATP:dCDP) (EC 2.7.4.6), encoded by ndk.
- DCTP + H2O -> DCMP + H+ + Diphosphate in the cytosol. Nucleoside triphosphate pyrophosphorylase (dctp) (EC 3.6.1.65), encoded by BLQ24_RS03835 or BLQ24_RS05755.
- DCMP + H2O -> Deoxycytidine + Phosphate in the cytosol. 5'-nucleotidase (dCMP) (EC 3.1.3.89), encoded by surE.
- Deoxycytidine + H+ + H2O -> Deoxyuridine + Ammonium in the cytosol. Deoxycytidine deaminase (EC 3.5.4.5), encoded by WP_090163295.1.
- ATP + Deoxyuridine -> ADP + DUMP + H+ in the cytosol. Deoxyuridine kinase (ATP:Deoxyuridine) (EC 2.7.1.21), encoded by BLQ24_RS02575.
- DUMP + H2O -> Deoxyuridine + Phosphate in the cytosol. 5'-nucleotidase (dUMP) (EC 3.1.3.89), encoded by surE.
- DUMP + 5,10-Methylenetetrahydrofolate -> 7,8-Dihydrofolate + DTMP in the cytosol. Thymidylate synthase (EC 2.1.1.45), encoded by BLQ24_RS04170 or thyA.
- ATP + DTMP <-> ADP + DTDP in the cytosol. DTMP kinase (EC 2.7.4.9), encoded by tmk.
- ATP + DTDP <-> ADP + DTTP in the cytosol. Nucleoside-diphosphate kinase (ATP:dTDP) (EC 2.7.4.6), encoded by ndk.
- DTMP + H2O -> Phosphate + Thymidine in the cytosol. 5'-nucleotidase (dTMP) (EC 3.1.3.89), encoded by surE.
- ATP + Thymidine -> ADP + DTMP + H+ in the cytosol. Thymidine kinase (ATP:thymidine) (EC 2.7.1.21), encoded by BLQ24_RS02575.
- ATP + DUMP <-> ADP + DUDP in the cytosol. Uridylate kinase (dUMP) (EC 2.7.4.9), encoded by tmk or pyrH or WP_090163293.1.
- ATP + DUDP <-> ADP + DUTP in the cytosol. Nucleoside-diphosphate kinase (ATP:dUDP) (EC 2.7.4.6), encoded by ndk.
- DUTP + H2O -> DUMP + H+ + Diphosphate in the cytosol. DUTP diphosphatase (EC 3.6.1.23), encoded by dut.
- CTP + H2O -> CMP + H+ + Diphosphate in the cytosol. Nucleoside triphosphate pyrophosphorylase (ctp) (EC 3.6.1.8), encoded by BLQ24_RS03835 or BLQ24_RS05755.
- CTP + Reduced thioredoxin -> DCTP + H2O + Oxidized thioredoxin in the cytosol. Ribonucleoside triphosphate reductase  CTP (EC 1.17.4.2), encoded by nrdD or BLQ24_RS04880.
- ATP + DAMP <-> ADP + DADP in the cytosol. Deoxyadenylate kinase (EC 2.7.4.3), encoded by WP_090162757.1 or WP_090164058.1.
- ATP + DADP <-> ADP + DATP in the cytosol. Nucleoside-diphosphate kinase (ATP:dADP) (EC 2.7.4.6), encoded by ndk.
- ATP + DGMP <-> ADP + DGDP in the cytosol. Deoxyguanylate kinase (dGMP:ATP) (EC 2.7.4.8), encoded by gmk.
- ATP + DGDP <-> ADP + DGTP in the cytosol. Nucleoside-diphosphate kinase (ATP:dGDP) (EC 2.7.4.6), encoded by ndk.
- DGTP + H2O -> Deoxyguanosine + Inorganic triphosphate in the cytosol. Nucleoside triphosphate tripolyhydrolase (EC 3.1.5.1), encoded by BLQ24_RS00235.
- 2 GTP -> 2 Diphosphate + Cyclic diguanosine monophosphate in the cytosol. Diguanylate cyclase, encoded by WP_090162135.1 or WP_090162137.1 or WP_090162202.1 or BLQ24_RS10425 or BLQ24_RS02670 or BLQ24_RS06025 or WP_090163709.1 or BLQ24_RS06195 or BLQ24_RS07465 or WP_090164675.1.
- GTP -> 3',5'-Cyclic GMP + Diphosphate in the cytosol. Guanylate cyclase (EC 4.6.1.2), encoded by BLQ24_RS08675.
- 3',5'-Cyclic GMP + H2O -> GMP + H+ in the cytosol. 3',5'-cyclic-nucleotide phosphodiesterase (EC 3.1.4.35), encoded by WP_090162135.1.
- ATP + GMP <-> ADP + GDP in the cytosol. Guanylate kinase (GMP:ATP) (EC 2.7.4.8), encoded by gmk.
- GMP + H2O -> Guanosine + Phosphate in the cytosol. 5'-nucleotidase (GMP) (EC 3.1.3.5), encoded by surE.
- ATP + Guanosine -> ADP + GMP + H+ in the cytosol. Guanosine kinase (EC 2.7.1.73), no gene assigned.
- Guanine + H+ + H2O -> Ammonium + Xanthine in the cytosol. Guanine deaminase (EC 3.5.4.3), encoded by BLQ24_RS02295.
- Guanine + 5-Phospho-alpha-D-ribose 1-diphosphate -> GMP + Diphosphate in the cytosol. Guanine phosphoribosyltransferase (EC 2.4.2.8), encoded by hpt or BLQ24_RS08345.
- H2O + 5-Phosphoguanylyl(3->5)guanosine -> 2 GMP + H+ in the cytosol. Linear diguanylate phosphodiesterase, no gene assigned.
- ATP + GDP <-> ADP + GTP in the cytosol. Nucleoside-diphosphate kinase (ATP:GDP) (EC 2.7.4.6), encoded by ndk.
- ATP + UDP <-> ADP + UTP in the cytosol. Nucleoside-diphosphate kinase (ATP:UDP) (EC 2.7.4.6), encoded by ndk.
- Reduced thioredoxin + UTP -> DUTP + H2O + Oxidized thioredoxin in the cytosol. Ribonucleoside triphosphate reductase  UTP (EC 1.17.4.2), encoded by nrdD or BLQ24_RS04880.
- ATP + H+ + Nicotinate D-ribonucleotide <-> Deamino-NAD+ + Diphosphate in the cytosol. Nicotinate-nucleotide adenylyltransferase (EC 2.7.7.18), encoded by nadD.
- DIMP + H2O -> Deoxyinosine + Phosphate in the cytosol. 5'-nucleotidase (dIMP), encoded by surE.
- CMP + H2O -> Cytidine + Phosphate in the cytosol. 5'-nucleotidase (CMP) (EC 3.1.3.91), encoded by surE.
- Cytidine + H+ + H2O -> Ammonium + Uridine in the cytosol. Cytidine deaminase (EC 3.5.4.5), encoded by WP_090163295.1.
- Cytidine + GTP -> CMP + GDP + H+ in the cytosol. Cytidine kinase (GTP) (EC 2.7.1.48), encoded by WP_090164103.1.
- DAMP + H2O -> Deoxyadenosine + Phosphate in the cytosol. 5'-nucleotidase (dAMP) (EC 3.1.3.89), encoded by surE.
- AMP + H2O -> Adenosine + Phosphate in the cytosol. 5'-nucleotidase (AMP) (EC 3.1.3.5), encoded by surE.
- Adenosine + ATP -> ADP + AMP + H+ in the cytosol. Adenosine kinase (EC 2.7.1.74), encoded by WP_090164058.1.
- DGMP + H2O -> Deoxyguanosine + Phosphate in the cytosol. 5'-nucleotidase (dGMP) (EC 3.1.3.89), encoded by surE.
- H2O + ITP -> H+ + IDP + Phosphate in the cytosol. Nucleoside-triphosphatase (ITP) (EC 3.6.1.5), encoded by rsgA.
- GTP + H2O -> GDP + H+ + Phosphate in the cytosol. Nucleoside-triphosphatase (GTP) (EC 3.6.5.6), encoded by rsgA.
- ADP + Reduced thioredoxin -> DADP + H2O + Oxidized thioredoxin in the cytosol. Ribonucleoside-diphosphate reductase (ADP) (EC 1.17.4.1), encoded by trxA.
- GDP + Reduced thioredoxin -> DGDP + H2O + Oxidized thioredoxin in the cytosol. Ribonucleoside-diphosphate reductase (GDP) (EC 1.17.4.1), encoded by trxA.
- Reduced thioredoxin + UDP -> DUDP + H2O + Oxidized thioredoxin in the cytosol. Ribonucleoside-diphosphate reductase (UDP) (EC 1.17.4.1), encoded by trxA.
- ATP + Reduced thioredoxin -> DATP + H2O + Oxidized thioredoxin in the cytosol. Ribonucleoside triphosphate reductase  ATP (EC 1.17.4.2), encoded by nrdD or BLQ24_RS04880.
- GTP + Reduced thioredoxin -> DGTP + H2O + Oxidized thioredoxin in the cytosol. Ribonucleoside triphosphate reductase  GTP (EC 1.17.4.2), encoded by nrdD or BLQ24_RS04880.